AGORA2 Streptococcus pneumoniae 4075 00: Reactions with no subsystem
Organism: Streptococcus pneumoniae 4075 00
4 reactions and 5 genes.

1. ATP synthase (four protons for one ATP) (ATPS4), EC 3.6.3.14
   ADP [cytosol] + 4 H+ [extracellular space] + phosphate [cytosol] → ATP [cytosol] + H2O [cytosol] + 3 H+ [cytosol]
   Genes: CN28_RS09770 and unknown gene and CN28_RS09780 and unknown genes and CN28_RS09775 and CN28_RS09765 and CN28_RS09760 and unknown gene

2. Trimethylamine N-oxide reductase (menaquinol 8) (TMAOR1), EC 1.6.6.9
   H+ + Menaquinol 8 + Trimethylamine N-oxide → H2O + Menaquinone 8 + trimethylamine  (cytosol)

3. bio1
   0.0079397 10-Formyltetrahydrofolate + 0.0079397 2-Demethylmenaquinone 8 + 0.0079397 5-Methyltetrahydrofolate + 0.0079397 acyl carrier protein + 0.0018061 Peptidoglycan polymer (n subunits) + 0.0079397 Adenosylcobalamin + 0.0018061 Anteisoheptadecanoyllipoteichoic acid (n=24), linked, unsubstituted + 0.0018061 Anteisoheptadecanoyllipoteichoic acid (n=24), linked, N-acetyl-D-glucosamine + 0.0018061 Anteisoheptadecanoyllipoteichoic acid (n=24), linked, D-alanine substituted + 0.0018061 Anteisoheptadecanoyllipoteichoic acid (n=24), linked, glucose substituted + 0.26756 L-alanine + 0.0079397 S-Adenosyl-L-methionine + 0.1934 L-arginine + 0.14833 L-asparagine + 0.14833 L-aspartate + 41.2914 ATP + 0.0079397 calcium(2+) + 0.0079397 Chloride + 0.0085871 cardiolipin (tetraoctadecanoyl, n-C18:0) + 0.0085871 cardiolipin (14-methyl-hexadecanoyl, anteiso-C17) + 0.0085871 cardiolipin (15-methyl-hexadecanoyl, iso-C17) + 0.0079397 CoA + 0.0079397 Co2+ + 0.026124 CTP + 0.0079397 Cu2+ + 0.056954 L-cysteine + 0.016153 dATP + 0.010724 dCTP + 0.010724 dGTP + DNA replication + 0.016153 dTTP + 0.0079397 FAD + 0.0079397 Fe2+ + 0.0079397 Fe3+ + 0.261 L-glutamine + 0.261 L-glutamate + 0.40933 Glycine + 0.0018061 glycerol teichoic acid (n=45), linked, unsubstituted + 0.0018061 glycerol teichoic acid (n=45), linked, D-ala substituted + 0.0018061 glycerol teichoic acid (n=45), linked, glucose substituted + 0.0079397 Reduced glutathione + 0.042403 GTP + 41.257 H+ + 0.081948 L-histidine + 0.0018061 Isoheptadecanoyllipoteichoic acid (n=24), linked, unsubstituted + 0.0018061 Isoheptadecanoyllipoteichoic acid (n=24), linked, N-acetyl-D-glucosamine + 0.0018061 Isoheptadecanoyllipoteichoic acid (n=24), linked, D-alanine substituted + 0.0018061 Isoheptadecanoyllipoteichoic acid (n=24), linked, glucose substituted + 0.27043 L-isoleucine + 0.0079397 potassium + 0.34746 L-leucine + 0.3237 L-lysine + 0.1135 L-methionine + 0.0079397 magnesium + 0.0079397 Mn2+ + 0.0079397 Menaquinone 8 + 0.0079397 NAD+ + 0.0079397 NADP+ + 0.0085871 phosphatidylethanolamine (dioctadecanoyl, n-C18:0) + 0.0085871 Phosphatidylethanolamine (14-methyl-hexadecanoyl, anteiso-C17) + 0.0085871 Phosphatidylethanolamine (15-methyl-hexadecanoyl, iso-C17) + 0.0085871 Phosphatidylglycerol (dioctadecanoyl, n-C18:0) + 0.0085871 Phosphatidylglycerol (14-methyl-hexadecanoyl, anteiso-C17) + 0.0085871 Phosphatidylglycerol (15-methyl-hexadecanoyl, iso-C17) + 0.17619 L-phenylalanine + 0.0079397 Protoheme + 0.16103 L-proline + Protein biosynthesis + 0.0079397 Putrescine + 0.0079397 Pyridoxal 5-phosphate + 0.0079397 Ubiquinone-8 + 0.0079397 Riboflavin + RNA transcription + 0.21675 L-serine + 0.0079397 Siroheme + 0.0079397 sulfate + 0.0079397 Spermidine + 0.0018061 Stearoyllipoteichoic acid (n=24), linked, unsubstituted + 0.0018061 Stearoyllipoteichoic acid (n=24), linked, N-acetyl-D-glucosamine + 0.0018061 Stearoyllipoteichoic acid (n=24), linked, D-alanine substituted + 0.0018061 Stearoyllipoteichoic acid (n=24), linked, glucose substituted + 0.0018061 minor teichoic acid (acetylgalactosamine glucose phosphate, n=30) + 0.0079397 5,6,7,8-Tetrahydrofolate + 0.0079397 Thiamine diphosphate + 0.18684 L-threonine + 0.054496 L-tryptophan + 0.11104 L-tyrosine + 0.0018061 Undecaprenyl diphosphate + 0.028225 UTP + 0.30772 L-valine + 0.0079397 Zinc → 0.0072242 Peptidoglycan polymer (n-1 subunits) + 41.257 ADP + 0.0079397 apoprotein + Produced biomass + 0.0079397 Cobinamide + 0.0079397 5,6-Dimethylbenzimidazole + 45.354 H2O + 41.2491 phosphate + 0.1849 Diphosphate  (cytosol)

4. Trimethylamine N-oxide reductase (demethylmenaquinol 8) (TMAOR2), EC 1.6.6.9
   2-Demethylmenaquinol 8 + H+ + Trimethylamine N-oxide → 2-Demethylmenaquinone 8 + H2O + trimethylamine  (cytosol)